Alanine, aspartate and glutamate metabolism in Homo sapiens
Subsystem of blankName (QuantitativeBiology/ai-hackathon-humangem), a genome-scale metabolic model of Homo sapiens. It holds 41 reactions and 35 genes.

reaction | equation | compartment | EC | gene rule | PMID
2-(Nomega-L-arginino)succinate arginine-lyase (fumarate-forming) | arginine + fumarate <-> argininosuccinate | cytosol | 4.3.2.1 | ASL | 11092456, 12055339
(S)-1-pyrroline-5-carboxylate:NAD+ oxidoreductase | 1-pyrroline-5-carboxylate + 2 H2O + NAD+ -> glutamate + H+ + NADH | mitochondria | 1.5.1.12 | ALDH4A1 | -
L-glutamate:NAD+ oxidoreductase (deaminating) | AKG + 2 H+ + NADH + NH3 <-> glutamate + H2O + NAD+ | mitochondria | 1.4.1.3 | GLUD1 or GLUD2 | 11254391, 3377777
L-glutamate:NADP+ oxidoreductase (deaminating) | AKG + 2 H+ + NADPH + NH3 <-> glutamate + H2O + NADP+ | mitochondria | 1.4.1.3 | GLUD1 or GLUD2 | 11254391, 3377777
L-Aspartate:2-oxoglutarate aminotransferase | AKG + aspartate <-> glutamate + OAA | mitochondria | 2.6.1.1 | GOT2 | 3207426, 7499788, 7719646
L-Alanine:2-oxoglutarate aminotransferase | AKG + alanine <-> glutamate + pyruvate | mitochondria | 2.6.1.2 | GPT2 | 15663181, 2088925, 454616
4-aminobutanoate:2-oxoglutarate aminotransferase | 4-aminobutyrate + AKG <-> glutamate + succinate semialdehyde | mitochondria | 2.6.1.19 | ABAT | -
succinate-semialdehyde:NADP+ oxidoreductase | H2O + NADP+ + succinate semialdehyde -> 2 H+ + NADPH + succinate | mitochondria | 1.2.1.16 | LDHA | 4066712, 7814412
succinate-semialdehyde:NAD+ oxidoreductase | H2O + NAD+ + succinate semialdehyde -> 2 H+ + NADH + succinate | mitochondria | 1.2.1.24, 1.2.1.16 | ALDH5A1 | 3190233, 656447, 7616245, 7814412
Formation of 4-Hydroxy-Butyrate | H+ + NADH + succinate semialdehyde -> NAD+ + 4-Hydroxy-Butyrate | mitochondria | 2.3.1.9 | - | 9553943, 3126356
L-Glutamine:pyruvate aminotransferase | glutamine + pyruvate -> 2-oxoglutaramate + alanine | mitochondria | 2.6.1.15, 2.6.1.63 | AADAT or KYAT3 | 12850267, 1296212, 3003500, 4762917, 4797019, 4822504, 5059882
2-oxoglutaramate amidohydrolase | 2-oxoglutaramate + H2O -> AKG + H+ + NH3 | mitochondria | 3.5.1.3 | NIT2 | 3003502, 319948, 4436326, 5114531, 894284
3-sulfino-L-alanine:2-oxoglutarate aminotransferase | 3-sulfinoalanine + AKG + H+ -> 3-sulfinylpyruvic acid + glutamate | mitochondria | 2.6.1.1, 2.6.1.7 | GOT2 | -
L-tyrosine:2-oxoglutarate aminotransferase | AKG + tyrosine -> 4-hydroxyphenylpyruvate + glutamate | mitochondria | 2.6.1.5, 2.6.1.57, 2.6.1.1 | GOT2 or TAT | -
glutathione:NADP+ oxidoreductase | GSSG + H+ + NADPH -> 2 GSH + NADP+ | mitochondria | 1.8.1.7 | GSR | 10708558, 10781871, 1154381, 12821209, 237922, 3003504, 31912, 4380255, 6170346, 8981046, 9621574
Carbon-dioxide:ammonia ligase (ADP-forming,carbamate-phosphorylating) | 2 ATP + CO2 + H2O + NH3 -> 2 ADP + carbamoyl-phosphate + 2 H+ + Pi | mitochondria | 6.3.4.16 | CPS1 | 15897806, 175068, 2893372, 3886433, 4347313, 7248316
MAR08654 | 2 ATP + HCO3- + NH3 -> 2 ADP + carbamoyl-phosphate + H+ + Pi | mitochondria | 6.3.4.16 | CPS1 | -
L-glutamine amidohydrolase | glutamine + H2O -> glutamate + H+ + NH3 | mitochondria | 3.5.1.2, 3.5.1.38 | GLS | 11015561, 11130979, 17267261, 6704422
glutathione:NADP+ oxidoreductase | GSSG + H+ + NADPH -> 2 GSH + NADP+ | cytosol | 1.8.1.7 | GSR | 10708558, 10781871, 1154381, 12821209, 237922, 3003504, 31912, 4380255, 6170346, 8981046, 9621574
MAR06972 | 5-oxoproline + GSH <-> gamma-glutamylglutathione | cytosol | 2.3.2.4 | GGCT | 2570694, 6150932
MAR06968 | CoA + H+ + N-acetyl-L-asparagine <-> acetyl-CoA + asparagine | mitochondria | 2.3.1.1 | NAGS | 12594532, 12459178
acetyl-CoA:L-aspartate N-acetyltransferase | acetyl-CoA + aspartate -> CoA + H+ + N-acetyl-L-aspartate | mitochondria | - | ASPNAT | -
L-asparagine amidohydrolase | asparagine + H2O -> aspartate + H+ + NH3 | mitochondria | 3.4.19.5 | ASRGL1 or ASPG | -
MAR06969 | H2O + N-acetyl-L-asparagine <-> acetate + asparagine | cytosol | 3.5.1.15 | ASPA or ACY3 | 10837925, 8252036
L-asparagine amidohydrolase | asparagine + H2O -> aspartate + H+ + NH3 | cytosol | 3.5.1.1, 3.5.1.38 | ASRGL1 or ASPG | 4311065, 4894450
L-Citrulline:L-aspartate ligase (AMP-forming) | aspartate + ATP + citrulline -> AMP + argininosuccinate + H+ + PPi | cytosol | 6.3.4.5 | ASS1 | 12055339, 518841, 6194510, 650761, 652976, 7776957
L-Aspartate:2-oxoglutarate aminotransferase | AKG + aspartate <-> glutamate + OAA | cytosol | 2.6.1.1 | GOT1 or GOT1L1 | 3207426, 7499788, 7719646
L-Glutamate:ammonia ligase (ADP-forming) | ATP + glutamate + NH3 -> ADP + glutamine + Pi | cytosol | 6.3.1.2 | GLUL | 11080211, 1356223, 14583610, 16213501, 7595668, 8838581, 9053810
L-glutamine amidohydrolase | glutamine + H2O -> glutamate + H+ + NH3 | cytosol | 3.5.1.2, 3.5.1.38 | GLS2 | 11015561, 11130979, 17267261, 6704422
L-Alanine:2-oxoglutarate aminotransferase | AKG + alanine <-> glutamate + pyruvate | cytosol | 2.6.1.2 | GPT | 15663181, 2088925, 454616
L-glutamate 1-carboxy-lyase (4-aminobutanoate-forming) | glutamate + H+ -> 4-aminobutyrate + CO2 | cytosol | 4.1.1.15 | GAD1 or GAD2 | -
MAR06970 | (S)-2-aminobutanoate + AKG <-> 2-oxobutyrate + glutamate | cytosol | 2.6.1.2 | GPT | 6820415
L-Glutamine:pyruvate aminotransferase | glutamine + pyruvate -> 2-oxoglutaramate + alanine | cytosol | 2.6.1.15, 2.6.1.63 | KYAT1 | 12850267, 1296212, 3003500, 4762917, 4797019, 4822504, 5059882
2-oxoglutaramate amidohydrolase | 2-oxoglutaramate + H2O -> AKG + H+ + NH3 | cytosol | 3.5.1.3 | NIT2 | 3003502, 319948, 4436326, 5114531, 894284
alanine racemase | D-alanine <-> alanine | cytosol | - | - | -
L-aspartate:L-glutamine amido-ligase (AMP-forming) | aspartate + ATP + glutamine + H2O -> AMP + asparagine + glutamate + H+ + PPi | cytosol | 6.3.5.4 | ASNS | 4216348
D-Aspartate:oxygen oxidoreductase (deaminating) | D-aspartate + FAD + H2O -> FADH2 + H+ + NH3 + OAA | peroxisome | 1.4.3.1 | DDO | -
N-Acetyl-L-aspartate amidohydrolase | H2O + N-acetyl-L-aspartate -> acetate + aspartate | cytosol | 3.5.1.15 | ASPA or ACY3 | -
MAR20071 | epsilon-(gamma-L-Glutamyl)-L-lysine -> 5-oxoproline + lysine | cytosol | 4.3.2.8 | GGACT | -
MAR06971 | (S)-2-aminobutanoate + 5-oxoproline <-> gamma-L-glutamyl-L-alpha-aminobutyrate | cytosol | 2.3.2.4 | GGCT | 2570694, 6150932
MAR20072 | epsilon-(gamma-L-Glutamyl)-L-lysine -> lysine + 5-oxoproline | nucleus | 4.3.2.8 | GGACT | -

Genes: GLUD1, GLUD2, ASS1, ASL, ALDH4A1, GOT2, GOT1, GOT1L1, ASRGL1, ASPG, GSR, CPS1, GLUL, GLS, GLS2, GPT, ASNS, GPT2, NIT2, KYAT1, AADAT, KYAT3, LDHA, GAD1, GAD2, ABAT, TAT, NAGS, ASPA, ACY3, GGCT, DDO, ASPNAT, ALDH5A1, GGACT